One subsystem of The Consensus Genome-Scale Metabolic Model of Yeast (hongzhonglu/digital_cell_course), a genome-scale metabolic model of Saccharomyces cerevisiae S288C: 15 reactions and 3 genes.

1. GDP-mannose antiport
   GDP-alpha-D-mannose [cytoplasm] + GMP [Golgi] => GDP-alpha-D-mannose [Golgi] + GMP [cytoplasm]
   Genes: VRG4 [YGL225W]
   Evidence: PMID 9395539

2. GDP-alpha-D-mannose transport
   GDP-alpha-D-mannose [cytoplasm] <=> GDP-alpha-D-mannose [Golgi]
   Genes: VRG4 [YGL225W]

3. UDPgalactose transport
   UDP-D-galactose [cytoplasm] => UDP-D-galactose [Golgi]
   Genes: HUT1 [YPL244C]
   Evidence: PMID 11284009

4. GDP transport
   GDP [Golgi] <=> GDP [cytoplasm]

5. H+ diffusion
   H+ [cytoplasm] <=> H+ [Golgi]

6. water diffusion
   H2O [cytoplasm] <=> H2O [Golgi]

7. ceramide transport
   ceramide backbone [Golgi] => ceramide backbone [cytoplasm]
   Note: pseudo-reaction part of the SLIMEr formalism (PR #112); units in mg/gDWh

8. inositol phosphomannosylinositol phosphoceramide transport
   inositol phosphomannosylinositol phosphoceramide backbone [Golgi] => inositol phosphomannosylinositol phosphoceramide backbone [cytoplasm]
   Note: pseudo-reaction part of the SLIMEr formalism (PR #112); units in mg/gDWh

9. inositol-P-ceramide transport
   inositol-P-ceramide backbone [Golgi] => inositol-P-ceramide backbone [cytoplasm]
   Note: pseudo-reaction part of the SLIMEr formalism (PR #112); units in mg/gDWh

10. mannosylinositol phosphorylceramide transport
   mannosylinositol phosphorylceramide backbone [Golgi] => mannosylinositol phosphorylceramide backbone [cytoplasm]
   Note: pseudo-reaction part of the SLIMEr formalism (PR #112); units in mg/gDWh

11. Calcium-transporting ATPase 2 (EC 3.6.3.8) (Golgi Ca(2+)-ATPase)
   H2O [Golgi] + Ca(2+) [cytoplasm] + ATP [Golgi] => H+ [Golgi] + phosphate [Golgi] + Ca(2+) [Golgi] + ADP [Golgi]
   Genes: PMR1 [YGL167C]
   Note: added after new annotation (PR #142)

12. phosphate transport
   phosphate [cytoplasm] <=> phosphate [Golgi]
   Note: added after Gapfilling (PR #185); rhea:32823; unknown transporter

13. UDP transport
   UDP [cytoplasm] <=> UDP [Golgi]
   Note: added after Gapfilling (PR #185); unknown transporter

14. UMP transport
   UMP [cytoplasm] <=> UMP [Golgi]
   Note: added after Gapfilling (PR #185); rhea:27926; unknown transporter

15. UDP-N-acetyl-alpha-D-glucosamine transport
   UDP-N-acetyl-alpha-D-glucosamine [cytoplasm] <=> UDP-N-acetyl-alpha-D-glucosamine [Golgi]
   Note: added after Gapfilling (PR #185); seed:rxn09342; unknown transporter

Subsystem: Transport [c, g]